# Nucleotide metabolism - Xanthobacter versatilis
KEGG pathway xau01232
Organism: Xanthobacter versatilis (Prokaryotes > Bacteria > Alphaproteobacteria > Xanthobacter)
Projected from a reference pathway through KEGG orthologs, so not all of it need apply to this organism.
Class: Pathway map

Guanine ribonucleotide biosynthesis, IMP => GDP,GTP (module M00050, complete in this genome):
1) IMP => Xanthosine 5'-phosphate. IMP + NAD+ + H2O <=> Xanthosine 5'-phosphate + NADH + H+ (R01130, EC 1.1.1.205). Catalysed by IMP dehydrogenase: Xaut_3123.
2) Xanthosine 5'-phosphate => GMP. ATP + Xanthosine 5'-phosphate + Ammonia <=> AMP + Diphosphate + GMP (R01230, EC 6.3.5.2). Catalysed by GMP synthase (glutamine-hydrolysing): Xaut_0445, Xaut_2029. Alternatively: ATP + Xanthosine 5'-phosphate + L-Glutamine + H2O <=> AMP + Diphosphate + GMP + L-Glutamate (R01231, EC 6.3.5.2). Catalysed by GMP synthase (glutamine-hydrolysing): Xaut_0445, Xaut_2029.
3) GMP <=> GDP. ATP + GMP <=> ADP + GDP (R00332, EC 2.7.4.8). Catalysed by guanylate kinase: Xaut_3136.
4) GDP <=> GTP. ATP + GDP <=> ADP + GTP (R00330, EC 2.7.4.6). Catalysed by nucleoside-diphosphate kinase: Xaut_2328.

Pyrimidine ribonucleotide biosynthesis, UMP => UDP/UTP,CDP/CTP (module M00052, complete in this genome):
1) UMP <=> UDP. ATP + UMP <=> ADP + UDP (R00158, EC 2.7.4.22). Catalysed by uridylate kinase: Xaut_4437.
2) UDP <=> UTP. ATP + UDP <=> ADP + UTP (R00156, EC 2.7.4.6). Catalysed by nucleoside-diphosphate kinase: Xaut_2328.
3) UTP => CTP. ATP + UTP + Ammonia <=> ADP + Orthophosphate + CTP (R00571, EC 6.3.4.2). Catalysed by CTP synthase: Xaut_4200. Alternatively: ATP + UTP + L-Glutamine + H2O <=> ADP + Orthophosphate + CTP + L-Glutamate (R00573, EC 6.3.4.2). Catalysed by CTP synthase: Xaut_4200.
4) CTP <=> CDP. ATP + CDP <=> ADP + CTP (R00570, EC 2.7.4.6). Catalysed by nucleoside-diphosphate kinase: Xaut_2328.

Adenine ribonucleotide degradation, AMP => Urate (module M00958, complete in this genome):
1) AMP => IMP. Reaction R00181. No gene is listed for this step.
2) IMP => Inosine. IMP + H2O <=> Inosine + Orthophosphate (R01126, EC 3.1.3.5). Catalysed by 5'/3'-nucleotidase: Xaut_4403.
3) From the substrate of step 1: AMP => Adenosine. AMP + H2O <=> Adenosine + Orthophosphate (R00183, EC 3.1.3.5). Catalysed by 5'/3'-nucleotidase: Xaut_4403.
4) Adenosine => Inosine. Adenosine + H2O <=> Inosine + Ammonia (R01560, EC 3.5.4.4). Catalysed by adenosine deaminase: Xaut_4682; purine-nucleoside/S-methyl-5'-thioadenosine phosphorylase / adenosine deaminase: Xaut_2550.
5) Inosine <=> Hypoxanthine. Inosine + Orthophosphate <=> Hypoxanthine + alpha-D-Ribose 1-phosphate (R01863, EC 2.4.2.1). Catalysed by purine-nucleoside/S-methyl-5'-thioadenosine phosphorylase / adenosine deaminase: Xaut_2550.
6) Hypoxanthine => Xanthine. Hypoxanthine + NAD+ + H2O <=> Xanthine + NADH + H+ (R01768, EC 1.17.1.4). Catalysed by xanthine dehydrogenase small subunit: Xaut_3759; xanthine dehydrogenase large subunit: Xaut_3760.
7) Xanthine => Urate. Xanthine + NAD+ + H2O <=> Urate + NADH + H+ (R02103, EC 1.17.1.4). Catalysed by xanthine dehydrogenase small subunit: Xaut_3759; xanthine dehydrogenase large subunit: Xaut_3760.

Adenine ribonucleotide biosynthesis, IMP => ADP,ATP (module M00049, complete in this genome):
1) IMP => N6-(1,2-Dicarboxyethyl)-AMP. GTP + IMP + L-Aspartate <=> GDP + Orthophosphate + N6-(1,2-Dicarboxyethyl)-AMP (R01135, EC 6.3.4.4). Catalysed by adenylosuccinate synthase: Xaut_0037.
2) N6-(1,2-Dicarboxyethyl)-AMP => AMP. N6-(1,2-Dicarboxyethyl)-AMP <=> Fumarate + AMP (R01083, EC 4.3.2.2). Catalysed by adenylosuccinate lyase: Xaut_3849.
3) AMP <=> ADP. ATP + AMP <=> 2 ADP (R00127, EC 2.7.4.3). Catalysed by adenylate kinase: Xaut_0567, Xaut_2258, Xaut_4777.
4) ADP <=> ATP. ATP + NDP <=> ADP + Nucleoside triphosphate (R00331, EC 2.7.4.6). Catalysed by nucleoside-diphosphate kinase: Xaut_2328.

Deoxyribonucleotide biosynthesis, ADP/GDP/CDP/UDP => dATP/dGTP/dCTP/dUTP (module M00053, partly present):
1) ADP => dADP. dADP + Thioredoxin disulfide + H2O <=> Thioredoxin + ADP (R02017, EC 1.17.4.1). Catalysed by ribonucleoside-diphosphate reductase alpha chain: Xaut_4674.
2) dADP <=> dATP. ATP + dADP <=> ADP + dATP (R01137, EC 2.7.4.6). Catalysed by nucleoside-diphosphate kinase: Xaut_2328.
3) New starting compound: GDP => dGDP. dGDP + Thioredoxin disulfide + H2O <=> GDP + Thioredoxin (R02019, EC 1.17.4.1). Catalysed by ribonucleoside-diphosphate reductase alpha chain: Xaut_4674.
4) dGDP <=> dGTP. ATP + dGDP <=> ADP + dGTP (R01857, EC 2.7.4.6). Catalysed by nucleoside-diphosphate kinase: Xaut_2328.
5) New starting compound: CDP => dCDP. dCDP + Thioredoxin disulfide + H2O <=> Thioredoxin + CDP (R02024, EC 1.17.4.1). Catalysed by ribonucleoside-diphosphate reductase alpha chain: Xaut_4674.
6) dCDP <=> dCTP. ATP + dCDP <=> ADP + dCTP (R02326, EC 2.7.4.6). Catalysed by nucleoside-diphosphate kinase: Xaut_2328.
7) New starting compound: UDP <=> dUDP. dUDP + Thioredoxin disulfide + H2O <=> Thioredoxin + UDP (R02018, EC 1.17.4.1). Catalysed by ribonucleoside-diphosphate reductase alpha chain: Xaut_4674.
8) dUDP <=> dUTP. ATP + dUDP <=> ADP + dUTP (R02331, EC 2.7.4.6). Catalysed by nucleoside-diphosphate kinase: Xaut_2328.

Pyrimidine deoxyribonucleotide biosynthesis, UDP => dTTP (module M00938, partly present):
1) UDP <=> dUDP. Reaction R02018 (Xaut_4674), as in step 7 of module M00053.
2) dUDP <=> dUTP. Reaction R02331 (Xaut_2328), as in step 8 of module M00053.
3) dUTP => dUMP. dUTP + H2O <=> dUMP + Diphosphate (R02100, EC 3.6.1.23). Catalysed by dUTP diphosphatase: Xaut_0077.
4) dUMP => dTMP. dUMP + 5,10-Methylenetetrahydrofolate <=> Dihydrofolate + dTMP (R02101, EC 2.1.1.45). Catalysed by thymidylate synthase: Xaut_3514.
5) dTMP => dTDP. ATP + dTMP <=> ADP + dTDP (R02094, EC 2.7.4.9). Catalysed by dTMP kinase: Xaut_4325.
6) dTDP <=> dTTP. ATP + dTDP <=> ADP + dTTP (R02093, EC 2.7.4.6). Catalysed by nucleoside-diphosphate kinase: Xaut_2328.

Guanine ribonucleotide degradation, GMP => Urate (module M00959, partly present):
1) GMP => Guanosine. GMP + H2O <=> Guanosine + Orthophosphate (R01227, EC 3.1.3.5). Catalysed by 5'/3'-nucleotidase: Xaut_4403.
2) Guanosine <=> Guanine. Guanosine + Orthophosphate <=> Guanine + alpha-D-Ribose 1-phosphate (R02147, EC 2.4.2.1). Catalysed by purine-nucleoside/S-methyl-5'-thioadenosine phosphorylase / adenosine deaminase: Xaut_2550.
3) Guanine => Xanthine. Reaction R01676. No gene is listed for this step.
4) Xanthine => Urate. Reaction R02103 (Xaut_3759, Xaut_3760), as in step 7 of module M00958.

Further reactions:
  Hypoxanthine => IMP. IMP + Diphosphate <=> Hypoxanthine + 5-Phospho-alpha-D-ribose 1-diphosphate (R01132, EC 2.4.2.8). Catalysed by hypoxanthine phosphoribosyltransferase: Xaut_0023.
  dGTP => Deoxyguanosine. dGTP + H2O <=> Deoxyguanosine + Triphosphate (R01856, EC 3.1.5.1). Catalysed by dGTPase: Xaut_4244.
  dGMP => Deoxyguanosine. dGMP + H2O <=> Deoxyguanosine + Orthophosphate (R01968, EC 3.1.3.5, 3.1.3.89). Catalysed by 5'/3'-nucleotidase: Xaut_4403; 5'-nucleotidase: Xaut_1475.
  Guanine => GMP. GMP + Diphosphate <=> Guanine + 5-Phospho-alpha-D-ribose 1-diphosphate (R01229, EC 2.4.2.8). Catalysed by hypoxanthine phosphoribosyltransferase: Xaut_0023.
  dGMP <=> dGDP. ATP + dGMP <=> ADP + dGDP (R02090, EC 2.7.4.8). Catalysed by guanylate kinase: Xaut_3136.
  Cytosine => Uracil. Cytosine + H2O <=> Uracil + Ammonia (R00974, EC 3.5.4.1). Catalysed by cytosine/creatinine deaminase: Xaut_4058.
  UMP => Uridine. UMP + H2O <=> Uridine + Orthophosphate (R00963, EC 3.1.3.5). Catalysed by 5'/3'-nucleotidase: Xaut_4403.
  CMP => Cytidine. CMP + H2O <=> Cytidine + Orthophosphate (R00511, EC 3.1.3.5). Catalysed by 5'/3'-nucleotidase: Xaut_4403.
  CMP <=> CDP. ATP + CMP <=> ADP + CDP (R00512, EC 2.7.4.25). Catalysed by CMP/dCMP kinase: Xaut_1111.
  Cytidine => Uridine. Cytidine + H2O <=> Uridine + Ammonia (R01878, EC 3.5.4.5). Catalysed by cytidine deaminase: Xaut_1194.
  dUMP => dUDP. ATP + dUMP <=> ADP + dUDP (R02098, EC 2.7.4.9). Catalysed by dTMP kinase: Xaut_4325.
  dUMP => Deoxyuridine. dUMP + H2O <=> Deoxyuridine + Orthophosphate (R02102, EC 3.1.3.5, 3.1.3.89). Catalysed by 5'/3'-nucleotidase: Xaut_4403; 5'-nucleotidase: Xaut_1475.
  dCMP => Deoxycytidine. dCMP + H2O <=> Deoxycytidine + Orthophosphate (R01664, EC 3.1.3.5, 3.1.3.89). Catalysed by 5'/3'-nucleotidase: Xaut_4403; 5'-nucleotidase: Xaut_1475.
  dCMP <=> dCDP. ATP + dCMP <=> ADP + dCDP (R01665, EC 2.7.4.25). Catalysed by CMP/dCMP kinase: Xaut_1111.
  Deoxycytidine => Deoxyuridine. Deoxycytidine + H2O <=> Deoxyuridine + Ammonia (R02485, EC 3.5.4.5). Catalysed by cytidine deaminase: Xaut_1194.
  dCTP => dUTP. dCTP + H2O <=> dUTP + Ammonia (R02325, EC 3.5.4.13). Catalysed by dCTP deaminase: Xaut_0472.
  dTMP => Thymidine. dTMP + H2O <=> Thymidine + Orthophosphate (R01569, EC 3.1.3.5, 3.1.3.89). Catalysed by 5'/3'-nucleotidase: Xaut_4403; 5'-nucleotidase: Xaut_1475.
  dTTP => dTMP. dTTP + H2O <=> dTMP + Diphosphate (R11323, EC 3.6.1.9, 3.6.1.-). Catalysed by nucleoside triphosphate diphosphatase: Xaut_4391; nucleoside triphosphate pyrophosphatase: Xaut_1828, Xaut_2723.
  Adenosine <=> Adenine. Adenosine + Orthophosphate <=> Adenine + alpha-D-Ribose 1-phosphate (R01561, EC 2.4.2.1). Catalysed by purine-nucleoside/S-methyl-5'-thioadenosine phosphorylase / adenosine deaminase: Xaut_2550.
  Xanthine => Xanthosine 5'-phosphate. Xanthosine 5'-phosphate + Diphosphate <=> Xanthine + 5-Phospho-alpha-D-ribose 1-diphosphate (R02142, EC 2.4.2.8). Catalysed by hypoxanthine phosphoribosyltransferase: Xaut_0023.
  Xanthosine 5'-phosphate => Xanthosine. Xanthosine 5'-phosphate + H2O <=> Xanthosine + Orthophosphate (R02719, EC 3.1.3.5). Catalysed by 5'/3'-nucleotidase: Xaut_4403.
  ATP => AMP. ATP + H2O <=> AMP + Diphosphate (R00087, EC 3.6.1.9). Catalysed by nucleoside triphosphate diphosphatase: Xaut_4391.
  GTP => GMP. GTP + H2O <=> GMP + Diphosphate (R00426, EC 3.6.1.9). Catalysed by nucleoside triphosphate diphosphatase: Xaut_4391.
  UTP => UMP. UTP + H2O <=> UMP + Diphosphate (R00662, EC 3.6.1.9, 3.6.1.-). Catalysed by nucleoside triphosphate diphosphatase: Xaut_4391; nucleoside triphosphate pyrophosphatase: Xaut_1828, Xaut_2723.
  CTP => CMP. CTP + H2O <=> CMP + Diphosphate (R00515, EC 3.6.1.9, 3.6.1.-). Catalysed by nucleoside triphosphate diphosphatase: Xaut_4391; nucleoside triphosphate pyrophosphatase: Xaut_1828, Xaut_2723.
  XTP => Xanthosine 5'-phosphate. XTP + H2O <=> Xanthosine 5'-phosphate + Diphosphate (R02720, EC 3.6.1.66). Catalysed by XTP/dITP diphosphohydrolase: Xaut_2536.
  dIDP <=> dITP. ATP + dIDP <=> ADP + dITP (R03530, EC 2.7.4.6). Catalysed by nucleoside-diphosphate kinase: Xaut_2328.
  dITP => 2'-Deoxyinosine 5'-phosphate. dITP + H2O <=> 2'-Deoxyinosine 5'-phosphate + Diphosphate (R03531, EC 3.6.1.66). Catalysed by XTP/dITP diphosphohydrolase: Xaut_2536.
  2'-Deoxyinosine 5'-phosphate => Deoxyinosine. 2'-Deoxyinosine 5'-phosphate + H2O <=> Deoxyinosine + Orthophosphate (R12958, EC 3.1.3.5, 3.1.3.89). Catalysed by 5'/3'-nucleotidase: Xaut_4403; 5'-nucleotidase: Xaut_1475.
  IDP <=> ITP. ATP + IDP <=> ADP + ITP (R00722, EC 2.7.4.6). Catalysed by nucleoside-diphosphate kinase: Xaut_2328.
  dAMP <=> dADP. ATP + dAMP <=> ADP + dADP (R01547, EC 2.7.4.3). Catalysed by adenylate kinase: Xaut_0567, Xaut_2258, Xaut_4777.
  dAMP => Deoxyadenosine. dAMP + H2O <=> Deoxyadenosine + Orthophosphate (R02088, EC 3.1.3.5, 3.1.3.89). Catalysed by 5'/3'-nucleotidase: Xaut_4403; 5'-nucleotidase: Xaut_1475.
  Deoxyadenosine => Deoxyinosine. Deoxyadenosine + H2O <=> Deoxyinosine + Ammonia (R02556, EC 3.5.4.4). Catalysed by adenosine deaminase: Xaut_4682.

Modules complete in this genome:
  Adenine ribonucleotide biosynthesis, IMP => ADP,ATP (M00049)
  Guanine ribonucleotide biosynthesis, IMP => GDP,GTP (M00050)
  Pyrimidine ribonucleotide biosynthesis, UMP => UDP/UTP,CDP/CTP (M00052)
  Adenine ribonucleotide degradation, AMP => Urate (M00958)
